Sulfur metabolism in Streptococcus agalactiae FSL S3 105
Subsystem of AGORA2 Streptococcus agalactiae FSL S3 105, a genome-scale metabolic model of Streptococcus agalactiae FSL S3 105, version 2.01. It holds 5 reactions and 10 genes.

1. S-Alkyl-L-cysteine S-oxide alkyl-sulfenate-lyase (ACOASL)
   S-Alkyl-L-cysteine S-oxide ⇌ 2-aminoacrylic acid + Alkyl sulfenate  (cytosol)
   Genes: SAG0023_RS19485 or WP_000568321.1

2. thiol-containing-reductant:hydroperoxide oxidoreductase (H2O2OR)
   2 Aryl thiol + Hydroperoxide ⇌ H2O + alcohol + Oxidized thiol-containing reductant (R-S-S-R)  (cytosol)
   Genes: ahpC

3. 2-mercaptoethanesulfonate,acetoacetate:NADP+ oxidoreductase (MESAAOR)
   Acetoacetate + Coenzyme M + NADP+ ⇌ CO2 + NADPH + 2-(2-Oxopropylthio)ethanesulfonate  (cytosol)
   Genes: WP_000272352.1

4. Thioredoxin reductase (EC 1.8.1.9) (TRDRr)
   H+ + NADPH + Oxidized thioredoxin ⇌ NADP+ + Reduced thioredoxin  (cytosol)
   Genes: SAG0023_RS22205 or SAG0023_RS13855

5. Thiosulfate thiol sulfurtransferase (TSULST)
   2 Reduced glutathione + thiosulfate(2-) ⇌ Oxidized glutathione + Hydrogen sulfide + Sulfite  (cytosol)
   Genes: WP_000173345.1 or WP_000863499.1 or SAG0023_RS13025 or WP_000639602.1

Genes: SAG0023_RS19485, WP_000568321.1, ahpC, WP_000272352.1, SAG0023_RS22205, SAG0023_RS13855, WP_000173345.1, WP_000863499.1, SAG0023_RS13025, WP_000639602.1